AGORA2 Bacillus atrophaeus Detrick 2: Zeatin biosynthesis
Organism: Bacillus atrophaeus Detrick 2
3 reactions and 3 genes.

1. 2-Isopentenyl-diphosphate:ATP delta2-isopentenyltransferase (2IPDPIPT)
   ATP + Dimethylallyl diphosphate + proton <-> Isopentenyladenosine-5-triphosphate + Diphosphate  (cytosol)
   Genes: WP_003328546.1 or BATRDET2_RS04865

2. 2-Isopentenyl-diphosphate:ADP delta2-isopentenyltransferase (IPDPIPT)
   ADP + Dimethylallyl diphosphate + proton <-> Isopnetenyladenosine-5-diphosphate + Diphosphate  (cytosol)
   Genes: WP_003328546.1 or BATRDET2_RS04865

3. Thiazole tautomerase (TenI) (THZT)
   2-[(2R,5Z)-2-Carboxy-4-methylthiazol-5(2H)-ylidene]ethyl phosphate <-> 4-Methyl-5-[2-(phosphonooxy)ethyl]-1,3-thiazole-2-carboxylate  (cytosol)
   Genes: 720557.3.1127_3.peg